Folate Biosynthesis (SMP0440545)

Organism: Salmonella enterica subsp. enterica serovar Typhimurium str. LT2
Category: Metabolite Pathway / Metabolic
Propagated by homology from SMP0000925

Description
The biosynthesis of folic acid begins as a product of purine nucleotides de novo biosynthesis pathway. Purine nucleotides are involved in a reaction with water through a GTP cyclohydrolase 1 protein complex, resulting in a hydrogen ion, formic acid and 7,8-dihydroneopterin 3-triphosphate. The latter compound is dephosphorylated through a dihydroneopterin triphosphate pyrophosphohydrolase resulting in the release of a pyrophosphate, hydrogen ion and 7,8-dihydroneopterin 3-phosphate. The latter product reacts with water spontaneously resulting in the release of a phosphate and a 7,8 -dihydroneopterin. 7,8 -dihydroneopterin reacts with a dihydroneopterin aldolase, releasing a glycoaldehyde and 6-hydroxymethyl-7,9-dihydropterin. Continuing, 6-hydroxymethyl-7,9-dihydropterin is phosphorylated with a ATP-driven 6-hydroxymethyl-7,8-dihydropterin pyrophosphokinase resulting in a (2-amino-4-hydroxy-7,8-dihydropteridin-6-yl)methyl diphosphate. Chorismate is metabolized by reacting with L-glutamine through a 4-amino-4-deoxychorismate synthase resulting in L-glutamic acid and 4-amino-4-deoxychorismate. The latter product is then catalyzed via an aminodeoxychorismate lyase resulting in pyruvic acid, hydrogen ion and p-aminobenzoic acid. (2-amino-4-hydroxy-7,8-dihydropteridin-6-yl)methyl diphosphate and p-aminobenzoic acid react with the help of a dihydropteroate synthase resulting in pyrophosphate and 7,8-dihydropteroic acid. This compound then reacts with L-glutamic acid through an ATP driven bifunctional folylpolyglutamate synthease / dihydrofolate synthease resulting in a 7,8-dihydrofolate monoglutamate. 7,8-dihydrofolate monoglutamate is then reduced via a NADPH mediated dihydrofolate reductase resulting in a tetrahydrofate which will continue and become a metabolite of the folate pathway